Nicotinate and nicotinamide metabolism in Staphylococcus aureus subsp. aureus T0131
Subsystem of Path2Models BMID000000142623, a genome-scale metabolic model of Staphylococcus aureus subsp. aureus T0131. It holds 10 reactions and 7 genes.
The model assigns no subsystems; reactions are grouped by the KEGG pathway of their KEGG reaction, so a group may be only a fragment of its pathway. Arrows are two-way because the pipeline did not curate directions.

reaction | equation | compartment | EC | gene rule | PMID
Nicotinate D-ribonucleoside:orthophosphate ribosyltransferase | H(+) + nicotinate + alpha-D-ribose 1-phosphate(2-) ⇌ beta-D-ribosylnicotinate + phosphate | intracellular | 2.4.2.1 | SAT0131_00124 or SAT0131_02303 | -
Nicotinate D-ribonucleotide:diphosphate phosphoribosyltransferase | H(+) + nicotinate + 5-phosphoribosyl diphosphate ⇌ diphosphate(3-) + nicotinate beta-D-ribonucleotide | intracellular | 2.4.2.11 | SAT0131_02041 | -
ATP:nicotinamide-nucleotide adenylyltransferase | H(+) + nicotinate beta-D-ribonucleotide + ATP ⇌ diphosphate(3-) + deamido-NAD(2-) | intracellular | 2.7.7.1, 2.7.7.18 | SAT0131_01689 | -
deamido-NAD+:ammonia ligase (AMP-forming) | H(+) + diphosphate(3-) + AMP + NAD(+) ⇌ NH4(+) + ATP + deamido-NAD(2-) | intracellular | 6.3.1.5, 6.3.5.1 | SAT0131_02040 | -
Deamido-NAD+:L-glutamine amido-ligase (AMP-forming) | H2O + ATP + deamido-NAD(2-) + L-glutamine zwitterion ⇌ H(+) + diphosphate(3-) + AMP + NAD(+) + L-glutamate | intracellular | 6.3.1.5, 6.3.5.1 | SAT0131_02040 | -
ATP:nicotinamide-nucleotide adenylyltransferase | H(+) + ATP + beta-nicotinamide D-ribonucleotide ⇌ diphosphate(3-) + NAD(+) | intracellular | 2.7.7.1, 2.7.7.18 | SAT0131_01689 | -
ATP:NAD+ 2'-phosphotransferase | H(+) + NADP(+) + ADP ⇌ ATP + NAD(+) | intracellular | 2.7.1.23 | SAT0131_01042 | -
NADPH:NAD+ oxidoreductase | NADPH + NAD(+) ⇌ NADH(2-) + NADP(+) | intracellular | 1.6.1.1, 1.6.1.2 | SAT0131_01042 | -
N-ribosylnicotinamide ribohydrolase | H(+) + nicotinamide + beta-D-ribose ⇌ beta-nicotinamide D-riboside + H2O | intracellular | 3.2.2.1, 3.2.2.3 | SAT0131_02461 | -
N-Ribosylnicotinamide:orthophosphate ribosyltransferase | H(+) + nicotinamide + alpha-D-ribose 1-phosphate(2-) ⇌ beta-nicotinamide D-riboside + phosphate | intracellular | 2.4.2.1 | SAT0131_00124 or SAT0131_02303 | -